Glutathione metabolism in Staphylococcus aureus subsp aureus JH9
Subsystem of AGORA2 Staphylococcus aureus subsp aureus JH9, a genome-scale metabolic model of Staphylococcus aureus subsp aureus JH9, version 2.01. It holds 6 reactions and 4 genes.

1. (5-Glutamyl)-peptide:amino-acid 5-glutamyltransferase (5GLUP5T1), EC 2.3.2.2
   L-3-Cyanoalanine + L-glutamate + H+ ⇌ gamma-Glutamyl-beta-cyanoalanine + H2O  (cytosol)
   Genes: SAURJH9_RS01015

2. (5-Glutamyl)-peptide:amino-acid 5-glutamyltransferase (5GLUP5T2), EC 2.3.2.2
   L-3-Cyanoalanine + L-glutamate + 2 H+ → gamma-Glutamyl-3-aminopropiononitrile + CO2 + H2O  (cytosol)
   Genes: SAURJH9_RS01015

3. Alanyl Aminopeptidase (Cys-Gly) (AMPTASECG), EC 3.4.11.1, 3.4.11.2, 3.4.11.23, 3.4.13.-, 3.4.13.18
   L-cysteinylglycine + H2O → L-cysteine + Glycine  (cytosol)
   Genes: SAURJH9_RS10545 or SAURJH9_RS05035 or SAURJH9_RS08470

4. Gamma-Glutamylcysteine Synthetase (GLUCYS), EC 6.3.2.2
   ATP + L-cysteine + L-glutamate → ADP + gamma-L-Glutamyl-L-cysteine + H+ + phosphate  (cytosol)

5. Glutathione Synthetase (GTHS), EC 6.3.2.3
   ATP + gamma-L-Glutamyl-L-cysteine + Glycine → ADP + Reduced glutathione + H+ + phosphate  (cytosol)

6. Gamma-glutamyltransferase (GGTA), EC 2.3.2.2
   L-cysteinylglycine + L-glutamate → Reduced glutathione + H2O  (cytosol)
   Genes: SAURJH9_RS01015